Lu2021_Ylipolytica_MODEL2109130007 (rpazuki/Organisms-Of-Interest): Fatty acid biosynthesis
Organism: an organism or community that the file does not name
26 reactions and 8 genes.

1. acetyl-Coa carboxylase, EC 6.3.4.14, 6.4.1.2
   acetyl-CoA + ATP + bicarbonate => ADP + H+ + malonyl-CoA + phosphate  (mitochondrion)
   Genes: YNR016C [Yarrowia_lipolytica@Seq_536]
   Evidence: PMID 14761959

2. acetyl-CoA carboxylase, reaction, EC 6.3.4.14
   acetyl-CoA + ATP + bicarbonate => ADP + H+ + malonyl-CoA + phosphate  (cytoplasm)
   Genes: YDL141W [Yarrowia_lipolytica@Seq_2119] and YNR016C [Yarrowia_lipolytica@Seq_536]

3. fatty-acyl-CoA synthase (n-C16:0CoA), EC 2.3.1.86
   acetyl-CoA + 21 H+ + 7 malonyl-CoA + 14 NADPH => 7 CO2 + 7 CoA + 7 H2O + 14 NADP(+) + palmitoyl-CoA  (cytoplasm)
   Genes: YKL182W [Yarrowia_lipolytica@Seq_4875] and YPL231W [Yarrowia_lipolytica@Seq_2042]
   Evidence: PMID 22345606

4. fatty-acyl-CoA synthase (n-C18:0CoA), EC 2.3.1.86
   acetyl-CoA + 24 H+ + 8 malonyl-CoA + 16 NADPH => 8 CO2 + 8 CoA + 8 H2O + 16 NADP(+) + stearoyl-CoA  (cytoplasm)
   Genes: YKL182W [Yarrowia_lipolytica@Seq_4875] and YPL231W [Yarrowia_lipolytica@Seq_2042]
   Evidence: PMID 22345606

5. B-ketoacyl-ACP synthase (acetoacetyl-ACP), EC 2.3.1.41
   acetyl-ACP + carboxyacetyl-ACP + H+ => CO2 + ACP1 + acetoacetyl-ACP  (mitochondrion)
   Genes: YER061C [Yarrowia_lipolytica@Seq_503] and YKL192C [Yarrowia_lipolytica@Seq_5090]
   Evidence: PMID 8412701

6. 3-oxoacyl-ACP reductase (3-hydroxybutanoyl-ACP), EC 1.1.1.100
   H+ + NADPH + acetoacetyl-ACP => NADP(+) + 3-hydroxybutanoyl-ACP  (mitochondrion)
   Genes: YKL055C [Yarrowia_lipolytica@Seq_6005]
   Evidence: PMID 9388293

7. B-ketoacyl-ACP synthase (3-oxo-hexanoyl-ACP), EC 2.3.1.41
   carboxyacetyl-ACP + H+ + butanoyl-ACP => CO2 + ACP1 + 3-oxo-hexanoyl-ACP  (mitochondrion)
   Genes: YER061C [Yarrowia_lipolytica@Seq_503] and YKL192C [Yarrowia_lipolytica@Seq_5090]
   Evidence: PMID 8412701

8. 3-oxoacyl-ACP reductase (3-hydroxyhexanoyl-ACP), EC 1.1.1.100
   H+ + NADPH + 3-oxo-hexanoyl-ACP => NADP(+) + 3-hydroxyhexanoyl-ACP  (mitochondrion)
   Genes: YKL055C [Yarrowia_lipolytica@Seq_6005]
   Evidence: PMID 9388293

9. B-ketoacyl-ACP synthase (3-oxo-octanoyl-ACP), EC 2.3.1.41
   carboxyacetyl-ACP + H+ + hexanoyl-ACP => CO2 + ACP1 + 3-oxo-octanoyl-ACP  (mitochondrion)
   Genes: YER061C [Yarrowia_lipolytica@Seq_503] and YKL192C [Yarrowia_lipolytica@Seq_5090]
   Evidence: PMID 8412701

10. 3-oxoacyl-ACP reductase (3-hydroxyoctanoyl-ACP), EC 1.1.1.100
   H+ + NADPH + 3-oxo-octanoyl-ACP => NADP(+) + 3-hydroxyoctanoyl-ACP  (mitochondrion)
   Genes: YKL055C [Yarrowia_lipolytica@Seq_6005]
   Evidence: PMID 9388293

11. fatty-acid--CoA ligase (dodecanoate), ER membrane, EC 6.2.1.3
   CoA + ATP + laurate <=> lauroyl-CoA + AMP + diphosphate  (endoplasmic reticulum membrane)
   Genes: YOR317W [Yarrowia_lipolytica@Seq_6409]
   Evidence: PMID 22345606

12. fatty-acid--CoA ligase (tetradecanoate), ER membrane, EC 6.2.1.3
   CoA + ATP + myristate <=> myristoyl-CoA + AMP + diphosphate  (endoplasmic reticulum membrane)
   Genes: YOR317W [Yarrowia_lipolytica@Seq_6409]
   Evidence: PMID 22345606

13. fatty-acid--CoA ligase (hexadecanoate), ER membrane, EC 6.2.1.3
   CoA + ATP + palmitate <=> palmitoyl-CoA + AMP + diphosphate  (endoplasmic reticulum membrane)
   Genes: YOR317W [Yarrowia_lipolytica@Seq_6409]
   Evidence: PMID 22345606

14. fatty-acid--CoA ligase (hexadecenoate), ER membrane, EC 6.2.1.3
   CoA + ATP + palmitoleate <=> palmitoleoyl-CoA(4-) + AMP + diphosphate  (endoplasmic reticulum membrane)
   Genes: YOR317W [Yarrowia_lipolytica@Seq_6409]
   Evidence: PMID 22345606

15. fatty-acid--CoA ligase (octadecanoate), ER membrane, EC 6.2.1.3
   CoA + ATP + stearate <=> stearoyl-CoA + AMP + diphosphate  (endoplasmic reticulum membrane)
   Genes: YOR317W [Yarrowia_lipolytica@Seq_6409]
   Evidence: PMID 22345606

16. fatty-acid--CoA ligase (octadecenoate), ER membrane, EC 6.2.1.3
   CoA + ATP + oleate <=> oleoyl-CoA + AMP + diphosphate  (endoplasmic reticulum membrane)
   Genes: YOR317W [Yarrowia_lipolytica@Seq_6409]
   Evidence: PMID 22345606

17. fatty-acid--CoA ligase (dodecanoate), lipid particle, EC 6.2.1.3
   CoA + ATP + laurate <=> diphosphate + AMP + lauroyl-CoA  (lipid particle)
   Genes: YOR317W [Yarrowia_lipolytica@Seq_6409]
   Evidence: PMID 22345606

18. fatty-acid--CoA ligase (tetradecanoate), lipid particle, EC 6.2.1.3
   CoA + ATP + myristate <=> diphosphate + AMP + myristoyl-CoA  (lipid particle)
   Genes: YOR317W [Yarrowia_lipolytica@Seq_6409]
   Evidence: PMID 22345606

19. fatty-acid--CoA ligase (hexadecanoate), lipid particle, EC 6.2.1.3
   CoA + ATP + palmitate <=> diphosphate + AMP + palmitoyl-CoA  (lipid particle)
   Genes: YOR317W [Yarrowia_lipolytica@Seq_6409]
   Evidence: PMID 22345606

20. fatty-acid--CoA ligase (hexadecenoate), lipid particle, EC 6.2.1.3
   CoA + ATP + palmitoleate <=> diphosphate + AMP + palmitoleoyl-CoA(4-)  (lipid particle)
   Genes: YOR317W [Yarrowia_lipolytica@Seq_6409]
   Evidence: PMID 22345606

21. fatty-acid--CoA ligase (octadecanoate), lipid particle, EC 6.2.1.3
   CoA + ATP + stearate <=> diphosphate + AMP + stearoyl-CoA  (lipid particle)
   Genes: YOR317W [Yarrowia_lipolytica@Seq_6409]
   Evidence: PMID 22345606

22. fatty-acid--CoA ligase (octadecenoate), lipid particle, EC 6.2.1.3
   CoA + ATP + oleate <=> diphosphate + AMP + oleoyl-CoA  (lipid particle)
   Genes: YOR317W [Yarrowia_lipolytica@Seq_6409]
   Evidence: PMID 22345606

23. fatty-acid--CoA ligase (arachidate), cell envelope, EC 6.2.1.3
   ATP + CoA + arachidate <=> AMP + diphosphate + icosanoyl-CoA  (cell envelope)
   Genes: YOR317W [Yarrowia_lipolytica@Seq_6409]
   Evidence: PMID 22345606

24. fatty-acid--CoA ligase (behenate), cell envelope, EC 6.2.1.3
   ATP + CoA + behenate <=> AMP + diphosphate + docosanoyl-CoA  (cell envelope)
   Genes: YOR317W [Yarrowia_lipolytica@Seq_6409]
   Evidence: PMID 22345606

25. fatty-acid--CoA ligase (lignoceric acid), cell envelope, EC 6.2.1.3
   ATP + CoA + lignoceric acid <=> AMP + diphosphate + tetracosanoyl-CoA  (cell envelope)
   Genes: YOR317W [Yarrowia_lipolytica@Seq_6409]
   Evidence: PMID 22345606

26. fatty-acid--CoA ligase (cerotic acid), cell envelope, EC 6.2.1.3
   ATP + CoA + cerotic acid <=> AMP + diphosphate + hexacosanoyl-CoA  (cell envelope)
   Genes: YOR317W [Yarrowia_lipolytica@Seq_6409]
   Evidence: PMID 22345606